Steroid metabolism in Homo sapiens
Subsystem of Generic genome-scale metabolic model of Homo sapiens (QuantitativeBiology/ai-hackathon-humangem), a genome-scale metabolic model of Homo sapiens. It holds 90 reactions and 62 genes.

1. UDP-Glucuronosyltransferase 1-10 Precursor, Microsomal (MAR01820), EC 2.4.1.17
   bilirubin + UDP-glucuronate <=> bilirubin-monoglucuronoside + UDP  (endoplasmic reticulum)
   Genes: UGT1A8
   Evidence: PMID 7945246
   MetaNetX MNXR124667

2. Cholesterol-sulfate sulfohydrolase (MAR01920), EC 3.1.6.2
   cholesterol-sulfate + H2O => cholesterol + H+ + sulfate  (cytosol)
   Genes: STS
   Evidence: PMID 1606923, 10049998
   KEGG R08941; MetaNetX MNXR104607

3. StAR related lipid transfer domain containing (cholesterol) (MAR01924)
   cholesterol + STAR => cholesterol-STAR  (cytosol)
   Genes: STARD7 or STARD8 or STARD13 or STAR or STARD9 or STARD4 or STARD5 or STARD6 or STARD10
   Evidence: PMID 15897605

4. Cholesterol:oxygen oxidoreductase (side-chain-cleaving) (MAR01932), EC 1.14.15.6
   cholesterol + 2 H+ + O2 + 2 reduced adrenal ferredoxin => 20-hydroxycholesterol + H2O + 2 oxidized adrenal ferredoxin  (cytosol)
   Genes: CYP11A1
   KEGG R01454; MetaNetX MNXR147313

5. cytochrome P450 (20-hydroxycholesterol) (MAR01933), EC 1.14.14.19
   20-hydroxycholesterol + H+ + NADPH + O2 => 17alpha,20alpha-dihydroxycholesterol + H2O + NADP+  (cytosol)
   Genes: CYP17A1
   KEGG R04853

6. 17alpha,20alpha-Dihydroxycholesterol:oxygen oxidoreductase (side-chain-cleaving) (MAR01934), EC 1.14.15.6
   17alpha,20alpha-dihydroxycholesterol + 4 H+ + 2 O2 + 4 reduced adrenal ferredoxin => 17alpha-hydroxypregnenolone + 3 H2O + isocaproic-aldehyde + 4 oxidized adrenal ferredoxin  (cytosol)
   Genes: CYP11A1
   KEGG R04676; MetaNetX MNXR195385

7. cytochrome P450 (MAR01948), EC 1.14.14.16
   17alpha-hydroxypregnenolone + H+ + NADPH + O2 => 17alpha,21-dihydroxypregnenolone + H2O + NADP+  (cytosol)
   Genes: CYP21A2
   KEGG R04675; MetaNetX MNXR148897

8. 11-Deoxycortisol delta5-delat4-isomerase (MAR01949), EC 1.1.1.145, 5.3.3.1
   17alpha,21-dihydroxypregnenolone + NAD+ => 11-deoxycortisol + H+ + NADH  (cytosol)
   Genes: HSD3B1 or HSD3B2
   KEGG R04849; MetaNetX MNXR109163

9. 17alpha,21-dihydroxypregnenolone:oxygen oxidoreductase (11-hydroxylating) (MAR01950), EC 1.14.15.4
   17alpha,21-dihydroxypregnenolone + 2 H+ + O2 + 2 reduced ferredoxin => 11beta,17alpha,21-trihydroxypregnenolone + H2O + 2 oxidized ferredoxin  (cytosol)
   Genes: CYP11B1 or CYP11B2
   KEGG R04850; MetaNetX MNXR109164

10. Cortisol delta5-delat4-isomerase (MAR01951), EC 1.1.1.145, 5.3.3.1
   11beta,17alpha,21-trihydroxypregnenolone + NAD+ => cortisol + H+ + NADH  (cytosol)
   Genes: HSD3B1 or HSD3B2
   KEGG R02840; MetaNetX MNXR107768

11. cytochrome P450 (cortisol) (MAR01990), EC 1.14.14.16
   cortisol + H2O + NADP+ => 21-deoxycortisol + H+ + NADPH + O2  (cytosol)
   Genes: CYP21A2
   KEGG R02838; MetaNetX MNXR158466

12. cytochrome P450 (21-deoxycortisol) (MAR01991), EC 1.14.14.19
   21-deoxycortisol + H2O + NADP+ => 11beta-hydroxyprogesterone + H+ + NADPH + O2  (cytosol)
   Genes: CYP17A1
   KEGG R04852; MetaNetX MNXR109165

13. cytochrome P450 (MAR01992), EC 1.14.14.16
   11beta-hydroxyprogesterone + H+ + NADPH + O2 => corticosterone + H2O + NADP+  (cytosol)
   Genes: CYP21A2
   KEGG R03849; MetaNetX MNXR108474

14. 17alpha-Hydroxypregnenolone:NAD+ 3-oxidoreductase (MAR07973), EC 5.3.3.1
   17alpha-hydroxypregnenolone + NAD+ => 17alpha-hydroxyprogesterone + H+ + NADH  (cytosol)
   Genes: HSD3B1 or HSD3B2
   KEGG R03327; MetaNetX MNXR100728

15. steroid,reduced-adrenal-ferredoxin:oxygen oxidoreductase (11-hydroxylating) (MAR01989), EC 1.14.15.4
   17alpha-hydroxyprogesterone + H+ + NADPH + O2 => 21-deoxycortisol + H2O + NADP+  (cytosol)
   Genes: CYP11B1 or CYP11B2
   KEGG R03329; MetaNetX MNXR134359

16. aldose reductase (isocaproic-aldehyde) (MAR01931), EC 1.1.1.21
   H+ + isocaproic-aldehyde + NADPH => 4-methylpentan-1-ol + NADP+  (cytosol)
   Genes: AKR1B1 or AKR1B10
   Evidence: PMID 8645003
   Rhea 58438, 58436; MetaNetX MNXR171112

17. 20alpha-Hydroxycholesterol:oxygen oxidoreductase (side-chain-cleaving) (MAR01935), EC 1.14.15.6
   20-hydroxycholesterol + 2 H+ + O2 + 2 reduced adrenal ferredoxin => 20alpha,22beta dihydroxycholesterol + H2O + 2 oxidized adrenal ferredoxin  (cytosol)
   Genes: CYP11A1
   KEGG R04854; MetaNetX MNXR149004

18. cholesterol-STAR to cholesterol conversion (MAR01926)
   cholesterol-STAR => cholesterol + STAR  (mitochondria)
   Evidence: PMID 16973755

19. cytochrome P450 (cholesterol) (MAR01927), EC 1.14.13.-
   cholesterol + H+ + NADPH + O2 => 22beta-hydroxycholesterol + H2O + NADP+  (mitochondria)
   Genes: CYP11A1 or CYP1B1
   Evidence: PMID 9578606, 3024157, 39395524
   Rhea 34335; KEGG R02723; MetaNetX MNXR107692

20. 22beta-Hydroxycholesterol:oxygen oxidoreductase (side-chain-cleaving) (MAR01928), EC 1.14.15.16
   22beta-hydroxycholesterol + H+ + NADPH + O2 => 20alpha,22beta dihydroxycholesterol + H2O + NADP+  (mitochondria)
   Genes: CYP11A1
   Evidence: PMID 3024157, 9578606
   Rhea 34339; KEGG R04855; MetaNetX MNXR109168

21. cytochrome P450 (MAR01929), EC 1.14.15.16
   20alpha,22beta dihydroxycholesterol + H+ + NADPH + O2 => 2 H2O + isocaproic-aldehyde + NADP+ + pregnenolone  (mitochondria)
   Genes: CYP11A1
   Evidence: PMID 9578606, 3024157
   Rhea 34343; KEGG R03933; MetaNetX MNXR177934

22. cytochrome P450 (cholesterol) (MAR07935), EC 1.14.15.6
   cholesterol + H+ + NADPH + 2 O2 => 2 H2O + isocaproic-aldehyde + NADP+ + pregnenolone  (mitochondria)
   Genes: CYP11A1
   MetaNetX MNXR102249

23. Formation of 21-hydroxypregnenolone (MAR01940), EC 1.14.14.16
   H+ + NADPH + O2 + pregnenolone => 21-hydroxypregnenolone + H2O + NADP+  (cytosol)
   Genes: CYP21A2
   KEGG R03784; MetaNetX MNXR158462

24. Formation of 11-deoxycorticosterone (MAR01941), EC 1.1.1.145, 5.3.3.1
   21-hydroxypregnenolone + NAD+ => 11-deoxycorticosterone + H+ + NADH  (cytosol)
   Genes: HSD3B1 or HSD3B2
   KEGG R04163; MetaNetX MNXR108701

25. cytochrome P450 (11-deoxycorticosterone) (MAR01942), EC 1.14.15.4
   11-deoxycorticosterone + 2 H+ + O2 + 2 reduced ferredoxin => corticosterone + H2O + 2 oxidized ferredoxin  (cytosol)
   Genes: CYP11B1 or CYP11B2
   KEGG R03851; MetaNetX MNXR108476

26. pregnenolone,NADPH:oxygen oxidoreductase (7alpha-hydroxylating) (MAR01943), EC 1.14.14.29
   H+ + NADPH + O2 + pregnenolone => 7alpha-hydroxypregnenolone + H2O + NADP+  (cytosol)
   Genes: CYP7B1
   KEGG R08943; MetaNetX MNXR112434

27. steroid 11beta-monooxygenase (11-deoxycorticosterone) (MAR02009), EC 1.14.15.4
   11-deoxycorticosterone + H+ + NADPH + O2 => corticosterone + H2O + NADP+  (mitochondria)
   Genes: CYP11B1 or CYP11B2
   Evidence: PMID 2592361, 1741400
   MetaNetX MNXR102250

28. cytochrome P450 (corticosterone) (MAR02010), EC 1.14.15.5
   corticosterone + H+ + NADPH + O2 => 18-hydroxycorticosterone + H2O + NADP+  (mitochondria)
   Genes: CYP11B2
   Evidence: PMID 2592361, 2256920
   MetaNetX MNXR177942

29. cytochrome P450 (18-hydroxycorticosterone) (MAR02011), EC 1.14.15.5
   18-hydroxycorticosterone + H+ + NADPH + O2 => aldosterone + 2 H2O + NADP+  (mitochondria)
   Genes: CYP11B2
   Evidence: PMID 2592361, 2256920
   MetaNetX MNXR177943

30. cytochrome P450 (17alpha-hydroxyprogesterone) (MAR02723), EC 2.4.1.17
   17alpha-hydroxyprogesterone + NADPH + O2 => 4-androstene-3,17-dione + acetate + H2O + NADP+  (mitochondria)
   Genes: CYP17A1
   Evidence: PMID 10049998, 7578007
   Rhea 21628; KEGG R08206; MetaNetX MNXR102258

31. Steryl-Sulfatase (MAR02725), EC 3.1.6.2
   17alpha-hydroxypregnenolone sulfate + H2O <=> 17alpha-hydroxypregnenolone + H+ + sulfate  (Golgi apparatus)
   Genes: STS
   Evidence: PMID 10049998, 1606923
   MetaNetX MNXR162452

32. Steryl-Sulfatase (MAR02747), EC 3.1.6.2
   cholesterol-sulfate + H2O <=> cholesterol + H+ + sulfate  (Golgi apparatus)
   Genes: STS
   Evidence: PMID 10049998, 1606923
   KEGG R08941; MetaNetX MNXR104607

33. Steryl-Sulfatase (MAR02756), EC 3.1.6.2
   H2O + pregnenolone sulfate <=> H+ + pregnenolone + sulfate  (Golgi apparatus)
   Genes: STS
   Evidence: PMID 10049998, 1606923
   KEGG R08942; MetaNetX MNXR104608

34. Steryl-Sulfatase (MAR02728), EC 3.1.6.2
   17alpha-hydroxypregnenolone sulfate + H2O <=> 17alpha-hydroxypregnenolone + H+ + sulfate  (lysosome)
   Genes: STS
   Evidence: PMID 10049998, 1606923
   MetaNetX MNXR162452

35. Steryl-Sulfatase (MAR02749), EC 3.1.6.2
   cholesterol-sulfate + H2O <=> cholesterol + H+ + sulfate  (lysosome)
   Genes: STS
   Evidence: PMID 10049998, 1606923
   KEGG R08941; MetaNetX MNXR104607

36. Steryl-Sulfatase (MAR02763), EC 3.1.6.2
   H2O + pregnenolone sulfate <=> H+ + pregnenolone + sulfate  (lysosome)
   Genes: STS
   Evidence: PMID 10049998, 1606923
   KEGG R08942; MetaNetX MNXR104608

37. Steryl-Sulfatase (MAR02743), EC 3.1.6.2
   17alpha-hydroxypregnenolone sulfate + H2O <=> 17alpha-hydroxypregnenolone + H+ + sulfate  (endoplasmic reticulum)
   Genes: STS
   Evidence: PMID 10049998, 1606923
   MetaNetX MNXR162452

38. cytochrome P450 (17alpha-hydroxypregnenolone) (MAR07936), EC 1.14.14.19
   17alpha-hydroxypregnenolone + H+ + NADPH + 0.5 O2 => acetaldehyde + dehydroepiandrosterone + H2O + NADP+  (endoplasmic reticulum)
   Genes: CYP17A1
   MetaNetX MNXR102254

39. 3beta-Hydroxyandrost-5-en-17-one:NAD+ 3-oxidoreductase/delta5-delta-4 isomerase (MAR07954), EC 5.3.3.1
   dehydroepiandrosterone + NAD+ => 4-androstene-3,17-dione + H+ + NADH  (endoplasmic reticulum)
   Genes: HSD3B1 or HSD3B2
   KEGG R01837; MetaNetX MNXR100727

40. cytochrome P450 (4-androstene-3,17-dione) (MAR07940), EC 1.14.14.14
   4-androstene-3,17-dione + NADPH + 2 O2 => estrone + formate + 2 H2O + NADP+  (endoplasmic reticulum)
   Genes: CYP19A1
   Evidence: PMID 34095690
   MetaNetX MNXR102259

41. 17-beta-estradiol 17-dehydrogenase (MAR02041), EC 1.1.1.62
   estrone + H+ + NADPH <=> estradiol-17beta + NADP+  (endoplasmic reticulum)
   Genes: HSD17B6 or HSD17B2 or HSD17B1 or HSD17B7 or HSD17B12 or HSD17B11 or HSD17B8
   Evidence: PMID 19027824
   Rhea 24618, 24616; KEGG R02353; MetaNetX MNXR191429

42. UDPglucuronate beta-D-glucuronosyltransferase(acceptor-unspecific) (MAR07648), EC 2.4.1.17
   estradiol-17beta + UDP-glucuronate => estradiol-17beta 3-glucuronide + UDP  (endoplasmic reticulum)
   Genes: UGT2B10 or UGT2A3 or UGT2B28 or UGT3A1 or UGT2B4 or UGT1A6 or UGT3A2 or UGT2B7 or UGT2A1 or UGT2B15 or UGT2B17 or UGT2B11 or UGT1A5 or UGT1A9 or UGT1A1 or UGT1A8 or UGT1A10 or UGT1A3 or UGT1A7 or UGT1A4
   Rhea 52460; KEGG R03091; MetaNetX MNXR146703

43. ESTRr (MAR11368)
   estradiol-17beta + H+ + NADPH + O2 => estriol + H2O + NADP+  (endoplasmic reticulum)
   KEGG R03089; MetaNetX MNXR107941

44. UDPglucuronate beta-D-glucuronosyltransferase(acceptor-unspecific) (MAR07984), EC 2.4.1.17
   estriol + UDP-glucuronate => 16-glucuronide-estriol + UDP  (endoplasmic reticulum)
   Genes: UGT2B28 or UGT2B4 or UGT1A1 or UGT1A8 or UGT1A10
   Rhea 52472; KEGG R04683; MetaNetX MNXR188972

45. UDPglucuronate beta-D-glucuronosyltransferase(acceptor-unspecific) (MAR07962), EC 2.4.1.17
   estrone + UDP-glucuronate => estrone-glucuronide + UDP  (endoplasmic reticulum)
   Genes: UGT1A1 or UGT1A8 or UGT1A10
   Rhea 52476; KEGG R02358; MetaNetX MNXR188966

46. Estradiol-17beta:NAD+ 17-oxidoreductase (MAR07968), EC 1.1.1.62, 1.1.1.64
   estrone + H+ + NADH => estradiol-17beta + NAD+  (endoplasmic reticulum)
   Genes: HSD17B6 or HSD17B2 or HSD17B1 or HSD17B7 or HSD17B12 or HSD17B11 or HSD17B8
   Rhea 24612; KEGG R02352; MetaNetX MNXR145252

47. testosterone:NAD+ 17-oxidoreductase (MAR07955), EC 1.1.1.239
   4-androstene-3,17-dione + H+ + NADH => NAD+ + testosterone  (endoplasmic reticulum)
   Genes: HSD17B6 or HSD17B2 or HSD17B8
   Rhea 14929; KEGG R01836; MetaNetX MNXR145248

48. cytochrome P450 (testosterone) (MAR07941), EC 1.14.14.14
   NADPH + 2 O2 + testosterone => estradiol-17beta + formate + 2 H2O + NADP+  (endoplasmic reticulum)
   Genes: CYP19A1
   Evidence: PMID 34095690
   MetaNetX MNXR102260

49. cytochrome P450 (testosterone) (MAR07957), EC 1.14.14.1
   H+ + NADPH + O2 + testosterone => 19-hydroxytestosterone + H2O + NADP+  (endoplasmic reticulum)
   Genes: CYP19A1
   Evidence: PMID 34095690
   MetaNetX MNXR188603

50. cytochrome P450 (testosterone) (MAR07958), EC 1.14.14.1
   H+ + NADPH + O2 + testosterone => 6beta-hydroxytestosterone + H2O + NADP+  (endoplasmic reticulum)
   Genes: CYP3A7
   MetaNetX MNXR102287

51. 17beta-hydroxysteroid UDP-glucuronosyltransferase (MAR07959), EC 2.4.1.17
   testosterone + UDP-glucuronate => testosterone glucuronide + UDP  (endoplasmic reticulum)
   Genes: UGT2B28 or UGT2B7 or UGT2B17 or UGT1A1 or UGT1A8 or UGT1A10
   Rhea 52456; KEGG R02502; MetaNetX MNXR146701

52. 17alpha-Hydroxypregnenolone:NAD+ 3-oxidoreductase (MAR07939), EC 5.3.3.1
   17alpha-hydroxypregnenolone + NAD+ => 17alpha-hydroxyprogesterone + H+ + NADH  (endoplasmic reticulum)
   Genes: HSD3B1 or HSD3B2
   KEGG R03327; MetaNetX MNXR100728

53. cytochrome P450 (17alpha-hydroxyprogesterone) (MAR07928), EC 1.14.14.16
   17alpha-hydroxyprogesterone + H+ + NADPH + O2 => 11-deoxycortisol + H2O + NADP+  (endoplasmic reticulum)
   Genes: CYP21A2
   MetaNetX MNXR102263

54. cytochrome P450 (17alpha-hydroxyprogesterone) (MAR07938), EC 1.14.14.19
   17alpha-hydroxyprogesterone + H+ + NADPH + 0.5 O2 => 4-androstene-3,17-dione + acetaldehyde + H2O + NADP+  (endoplasmic reticulum)
   Genes: CYP17A1
   MetaNetX MNXR102257

55. cytochrome P450 (17alpha-hydroxypregnenolone) (MAR02751), EC 2.4.1.17
   17alpha-hydroxypregnenolone + NADPH + O2 => acetate + dehydroepiandrosterone + H2O + NADP+  (mitochondria)
   Genes: CYP17A1
   Evidence: PMID 10049998, 7578007
   MetaNetX MNXR102255

56. UDPglucuronate beta-D-glucuronosyltransferase(acceptor-unspecific) (MAR04766), EC 2.4.1.17
   bilirubin + 2 UDP-glucuronate => bilirubin-bisglucuronoside + 2 UDP  (endoplasmic reticulum)
   Genes: UGT2B10 or UGT2A3 or UGT2B28 or UGT3A1 or UGT2B4 or UGT1A6 or UGT3A2 or UGT2B7 or UGT2A1 or UGT2B15 or UGT2B17 or UGT2B11 or UGT1A5 or UGT1A9 or UGT1A1 or UGT1A8 or UGT1A10 or UGT1A3 or UGT1A7 or UGT1A4
   Evidence: PMID 10575553, 12920162, 16399341
   KEGG R02389; MetaNetX MNXR146698

57. thyroid peroxidase (3,5-diiodo-L-tyrosine) (MAR06795), EC 1.11.1.8
   2 3,5-diiodo-L-tyrosine + H2O2 => dehydroalanine + 2 H2O + thyroxine  (cytosol)
   Genes: TPO
   KEGG R03208; MetaNetX MNXR100794

58. thyroid peroxidase (3,5-diiodo-L-tyrosine) (MAR06796), EC 1.11.1.8
   3,5-diiodo-L-tyrosine + 3-iodo-L-tyrosine + H2O2 => dehydroalanine + 2 H2O + triiodothyronine  (cytosol)
   Genes: TPO
   KEGG R03953; MetaNetX MNXR100793

59. Pregnenolone:NAD+ 3-oxidoreductase (MAR07930), EC 5.3.3.1
   NAD+ + pregnenolone => H+ + NADH + progesterone  (cytosol)
   Genes: HSD3B1 or HSD3B2
   KEGG R02216; MetaNetX MNXR145258

60. progesterone,reduced ferredoxin:oxygen oxidoreductase (11-hydroxylating) (MAR01993), EC 1.14.15.4
   H+ + NADPH + O2 + progesterone => 11beta-hydroxyprogesterone + H2O + NADP+  (cytosol)
   Genes: CYP11B1 or CYP11B2
   KEGG R02218; MetaNetX MNXR107383

61. 5alpha-pregnane-3,20-dione:NADP+ delta4-oxidoreductase (MAR02002), EC 1.3.1.22
   5alpha-pregnane-3,20-dione + NADP+ <=> H+ + NADPH + progesterone  (cytosol)
   Genes: SRD5A3 or SRD5A1 or SRD5A2
   Rhea 21955, 21952; KEGG R02208; MetaNetX MNXR147561

62. cytochrome P450 (progesterone) (MAR02007), EC 1.14.14.16
   H+ + NADPH + O2 + progesterone => 11-deoxycorticosterone + H2O + NADP+  (cytosol)
   Genes: CYP21A2
   Evidence: PMID 3487786, 3038528
   MetaNetX MNXR102262

63. 20alpha-Hydroxy-4-pregnen-3-one:NADP+ 20-oxidoreductase (MAR07976), EC 1.1.1.149
   H+ + NADPH + progesterone => 20alpha-hydroxy-4-pregnen-3-one + NADP+  (cytosol)
   Genes: AKR1C1
   KEGG R02209

64. 20alpha-Hydroxy-4-pregnen-3-one:NAD+ 20-oxidoreductase (MAR10066), EC 1.1.1.149
   20alpha-hydroxy-4-pregnen-3-one + NAD+ => H+ + NADH + progesterone  (cytosol)
   Genes: AKR1C1
   Evidence: PMID 11013348, 6935192, 10557352, 8172618
   Rhea 46016; KEGG R02207; MetaNetX MNXR168788

65. cytochrome P450 (11-deoxycorticosterone) (MAR07934), EC 1.14.15.5
   11-deoxycorticosterone + H+ + NADPH + 2 O2 => aldosterone + 2 H2O + NADP+  (mitochondria)
   Genes: CYP11B2
   MetaNetX MNXR102252

66. Cortisol:NADP+ 11-oxidoreductase (MAR07942), EC 1.1.1.146
   cortisone + H+ + NADPH <=> cortisol + NADP+  (endoplasmic reticulum)
   Genes: HSD11B1
   Rhea 68616; KEGG R02836; MetaNetX MNXR145242

67. cytochrome P450 (cortisol) (MAR03257), EC 2.3.1.65
   cortisol + H+ + NADPH => 11beta-hydroxyandrost-4-ene-3,17-dione + acetaldehyde + H2O + NADP+  (endoplasmic reticulum)
   Genes: CYP17A1
   Evidence: PMID 10049998
   MetaNetX MNXR103724

68. Cortisol:NAD+ 11-oxidoreductase (MAR07943), EC 1.1.1.-
   cortisone + H+ + NADH <=> cortisol + NAD+  (endoplasmic reticulum)
   Genes: HSD11B2
   Rhea 50211, 50208; KEGG R02834; MetaNetX MNXR145244

69. Estrone 3-sulfate sulfohydrolase (MAR07945), EC 3.1.6.2
   estrone 3-sulfate + H2O => estrone + H+ + sulfate  (endoplasmic reticulum)
   Genes: STS
   Rhea 31056, 31055; KEGG R03980; MetaNetX MNXR104606

70. Pregnenolone-sulfate sulfohydrolase (MAR07948), EC 3.1.6.2
   H2O + pregnenolone sulfate => H+ + pregnenolone + sulfate  (endoplasmic reticulum)
   Genes: STS
   KEGG R08942; MetaNetX MNXR104608

71. Pregnenolone:NAD+ 3-oxidoreductase (MAR07931), EC 5.3.3.1
   NAD+ + pregnenolone => H+ + NADH + progesterone  (endoplasmic reticulum)
   Genes: HSD3B1 or HSD3B2
   KEGG R02216; MetaNetX MNXR145258

72. cytochrome P450 (progesterone) (MAR07932), EC 1.14.14.16
   H+ + NADPH + O2 + progesterone => 11-deoxycorticosterone + H2O + NADP+  (endoplasmic reticulum)
   Genes: CYP21A2
   MetaNetX MNXR102262

73. cytochrome P450 (progesterone) (MAR07937), EC 1.14.14.19
   H+ + NADPH + O2 + progesterone => 17alpha-hydroxyprogesterone + H2O + NADP+  (endoplasmic reticulum)
   Genes: CYP17A1
   MetaNetX MNXR102256

74. Cholesterol-sulfate sulfohydrolase (MAR07950), EC 3.1.6.2
   cholesterol-sulfate + H2O => cholesterol + H+ + sulfate  (endoplasmic reticulum)
   Genes: STS
   KEGG R08941; MetaNetX MNXR104607

75. 3beta-Hydroxyandrost-5-en-17-one 3-sulfate sulfohydrolase (MAR07952), EC 3.1.6.2
   dehydroepiandrosterone sulfate + H2O => dehydroepiandrosterone + H+ + sulfate  (endoplasmic reticulum)
   Genes: STS
   Rhea 19873; KEGG R03404; MetaNetX MNXR104605

76. UDPglucuronate beta-D-glucuronosyltransferase(acceptor-unspecific) (MAR07965), EC 2.4.1.17
   androsterone + UDP-glucuronate => androsterone-glucuronide + UDP  (endoplasmic reticulum)
   Genes: UGT2B28 or UGT2B7 or UGT2B17 or UGT1A1 or UGT1A8 or UGT1A10
   KEGG R02478; MetaNetX MNXR188968

77. hydroxysteroid 17-beta dehydrogenase (androsterone) (MAR07970), EC 1.1.1.270
   androsterone + H+ + NADPH + 1.5 O2 => 16alpha-hydroxydehydroepiandrosterone + 2 H2O + NADP+  (endoplasmic reticulum)
   Genes: HSD17B7
   MetaNetX MNXR100723

78. steroid Delta-isomerase (16alpha-hydroxydehydroepiandrosterone) (MAR07971), EC 5.3.3.1
   16alpha-hydroxydehydroepiandrosterone + H+ + NADH => 5alpha-androstane-3,17-dione + H2O + NAD+  (endoplasmic reticulum)
   Genes: HSD3B1 or HSD3B2
   MetaNetX MNXR100729

79. steroid Delta-isomerase (16alpha-hydroxydehydroepiandrosterone) (MAR07972), EC 5.3.3.1
   16alpha-hydroxydehydroepiandrosterone + H+ + NADPH => 5alpha-androstane-3,17-dione + H2O + NADP+  (endoplasmic reticulum)
   Genes: HSD3B1 or HSD3B2
   MetaNetX MNXR100730

80. sulfotransferase (5-alpha-dihydrotestosterone) (MAR07974), EC 2.8.2.14
   5-alpha-dihydrotestosterone + PAPS => 5alpha-dihydrotestosterone-sulfate + H+ + PAP  (cytosol)
   Genes: SULT2A1
   MetaNetX MNXR95058

81. sulfotransferase (PAPS) (MAR07978), EC 2.8.2.14
   PAPS + testosterone => H+ + PAP + testosterone sulfate  (cytosol)
   Genes: SULT2A1
   MetaNetX MNXR188938

82. UDPglucuronate beta-D-glucuronosyltransferase(acceptor-unspecific) (MAR07980), EC 2.4.1.17
   etiocholanolone + UDP-glucuronate => etiocholan-3alpha-ol-17-one 3-glucuronide + UDP  (endoplasmic reticulum)
   Genes: UGT1A1 or UGT1A8 or UGT1A10
   KEGG R04352; MetaNetX MNXR188970

83. glucuronosyltransferase (5-alpha-dihydrotestosterone) (MAR07987), EC 2.4.1.17
   5-alpha-dihydrotestosterone + UDP-glucuronate => 5alpha-dihydrotestosterone-glucuronide + UDP  (endoplasmic reticulum)
   Genes: UGT2B28 or UGT2B4 or UGT1A1 or UGT1A8 or UGT1A10
   Rhea 53000; MetaNetX MNXR169967

84. Hydroxylation of Androst-4-Ene-3, 17-Dione (MAR09937), EC 1.14.14.1
   4-androstene-3,17-dione + H+ + NADPH + O2 => H2O + NADP+ + 19-Hydroxyandrost-4-Ene-3,17-Dione  (cytosol)
   Genes: CYP2D6
   Evidence: PMID 21962087

85. 5alpha-pregnan-20alpha-ol-3-one:NADP+ 20-oxidoreductase (MAR10071), EC 1.1.1.-
   NADP+ + 5alpha-Pregnan-20alpha-ol-3-one => 5alpha-pregnane-3,20-dione + H+ + NADPH  (cytosol)
   Genes: AKR1C3
   Evidence: PMID 6935192
   KEGG R08958; MetaNetX MNXR112447

86. 3alpha-hydroxy-5alpha-pregnan-20-one:NADP+ 3-oxidoreductase (A-specific) (MAR02003), EC 1.1.1.213
   allopregnanolone + NADP+ <=> 5alpha-pregnane-3,20-dione + H+ + NADPH  (cytosol)
   Genes: AKR1C2 or AKR1C1 or AKR1C3 or AKR1C4
   KEGG R08957; MetaNetX MNXR149752

87. aldo-keto reductase (5alpha-pregnane-3,20-dione) (MAR02004), EC 1.1.1.50
   5alpha-pregnane-3,20-dione + H+ + NADH <=> allopregnanolone + NAD+  (cytosol)
   Genes: AKR1C4
   Evidence: PMID 12416991
   Rhea 41980; MetaNetX MNXR192031

88. cytochrome P450 (allopregnanolone) (MAR02005), EC 1.14.14.16
   allopregnanolone + H+ + NADH + O2 => 21-hydroxyallopregnanolone + H2O + NAD+  (cytosol)
   Genes: CYP21A2
   Evidence: PMID 12376740
   MetaNetX MNXR103631

89. 17alpha,20alpha-Dihydroxypregn-4-en-3-one:NADP+ 20-oxidoreductase (MAR10072), EC 1.1.1.-
   NADP+ + 17alpha,20alpha-Dihydroxypregn-4-en-3-one => 17alpha-hydroxyprogesterone + H+ + NADPH  (cytosol)
   Genes: AKR1C3
   Evidence: PMID 6935192
   Rhea 15858, 15857; KEGG R03325; MetaNetX MNXR148098

90. ESTR2r (MAR11369), EC 6.2.1.2
   16alpha-hydroxyestrone + H+ + NADH => estriol + NAD+  (endoplasmic reticulum)
   KEGG R04681; MetaNetX MNXR109041